AGORA2 Escherichia coli KTE118: Vitamin B12 metabolism
Organism: Escherichia coli KTE118
20 reactions and 13 genes.

reaction | equation | compartment | EC | gene rule | PMID
ADCPS1: adenosylcobinamide-phosphate synthase | adenosyl-cobyric acid + 1-Aminopropan-2-ol + ATP → Adenosyl cobinamide + ADP + H+ + phosphate | cytosol | 6.3.1.10 | 1182709.3.2031.peg | -
ADOCBIK: Adenosyl cobinamide kinase | Adenosyl cobinamide + ATP → Adenosyl cobinamide phosphate + ADP + H+ | cytosol | 2.7.1.156 | A1Y5_RS10025 or (A1Y5_RS19190 or WP_000951841.1) | -
ACBIPGT: Adenosyl cobinamide phosphate guanyltransferase | Adenosyl cobinamide phosphate + GTP + H+ → Adenosine-GDP-cobinamide + Diphosphate | cytosol | 2.7.1.156 | 1182709.3.2998_35.peg | -
ADOCBLS: Adenosylcobalamin 5-phosphate synthase | Adenosine-GDP-cobinamide + N1-(alpha-D-ribosyl)-5,6-dimethylbenzimidazole → Adenosylcobalamin + GMP + H+ | cytosol | 3.1.3.73 | 1182709.3.2997_37.peg | -
CBLAT: cob(I)alamin adenosyltransferase | ATP + Cob(I)alamin + H+ ⇌ Adenosylcobalamin + triphosphate(5-) | cytosol | 2.5.1.17 | - | -
CBIAT: Cobinamide adenyltransferase | ATP + Cobinamide + H+ ⇌ Adenosyl cobinamide + triphosphate(5-) | cytosol | 2.5.1.17 | A1Y5_RS13270 | -
ADOCBIK2: Adenosyl cobinamide kinase (GTP) | Adenosyl cobinamide + GTP → Adenosyl cobinamide phosphate + GDP + H+ | cytosol | 2.7.1.156 | A1Y5_RS10025 or (A1Y5_RS19190 or WP_000951841.1) | -
ADCPS2: adenosylcobinamide-phosphate synthase | adenosyl-cobyric acid + D-1-Aminopropan-2-ol O-phosphate + ATP → Adenosyl cobinamide phosphate + ADP + H+ + phosphate | cytosol | 6.3.1.10 | 1182709.3.2031.peg | -
CPC4MT: precorrin-4 C11-methyltransferase | S-Adenosyl-L-methionine + cobalt-precorrin 4 → S-Adenosyl-L-homocysteine + cobalt-precorrin 5 + H+ | cytosol | 2.1.1.133 | - | -
P1CM: S adenosyl L methionine precorrin 1 C methyltransferase | S-Adenosyl-L-methionine + Precorrin 1 ⇌ S-Adenosyl-L-homocysteine + dihydrosirohydrochlorin | cytosol | - | A1Y5_RS02490 | -
UPP3MT3: S adenosyl L methionine uroporphyrinogen III C methyltransferase | S-Adenosyl-L-methionine + Uroporphyrinogen III ⇌ S-Adenosyl-L-homocysteine + H+ + Precorrin 1 | cytosol | - | A1Y5_RS02490 | -
SHCHD2: sirohydrochlorin dehydrogenase (NAD) | dihydrosirohydrochlorin + NAD+ → H+ + NADH + sirohydrochlorin | cytosol | 1.3.1.76, 2.1.1.107 | 1182709.3.4598_1.peg or 1182709.3.4598_1.peg | -
SHCHF: sirohydrochlorin ferrochelatase | Fe2+ + sirohydrochlorin → 3 H+ + Siroheme | cytosol | 2.1.1.107, 1.3.1.76, 4.99.1.4 | A1Y5_RS02490 | -
CPC5MT: precorrin-5 C1-methyltransferase | S-Adenosyl-L-methionine + cobalt-precorrin 5 + H2O → Acetaldehyde + S-Adenosyl-L-homocysteine + cobalt-precorrin 6 + H+ | cytosol | 2.1.1.- | - | -
CPPPGO2: Oxygen Independent coproporphyrinogen-III oxidase | 2 S-Adenosyl-L-methionine + Coproporphyrinogen III → 2 CO2 + 2 5-Deoxyadenosine + 2 L-methionine + Protoporphyrinogen IX | cytosol | 1.3.99.22 | A1Y5_RS22805 | -
PPPGO3: protoporphyrinogen oxidase (anaerobic) | 3 Fumarate + Protoporphyrinogen IX → Protoporphyrin + 3 Succinate | cytosol | 1.3.3.4 | A1Y5_RS22865 | -
CYRDAR: cob(II)yrinic acid a,c-diamide reductase | 2 Cob(II)yrinate a,c diamide + NADH → 2 Cob(I)yrinate a,c diamide + H+ + NAD+ | cytosol | 1.16.8.1 | - | -
CYRDAAT: cob(I)yrinic acid a,c-diamide adenosyltransferase | ATP + Cob(I)yrinate a,c diamide + H+ → Adenosyl cobyrinate diamide + triphosphate(5-) | cytosol | 2.5.1.17 | 1182709.3.2304_31.peg | -
LTHRK: L threonine kinase | ATP + L-threonine → ADP + H+ + L-Threonine O-3-phosphate | cytosol | 2.7.1.177 | - | -
RZ5PP: alpha-ribazole 5-phosphate phosphatase | N1-(5-Phospho-alpha-D-ribosyl)-5,6-dimethylbenzimidazole + H2O → phosphate + N1-(alpha-D-ribosyl)-5,6-dimethylbenzimidazole | cytosol | 3.1.3.- | A1Y5_RS16645 | -